Cardiolipin Biosynthesis CL(i-13:0/a-25:0/a-15:0/a-15:0) (SMP0056598, PW057516)

Organism: Homo sapiens
Category: Disease

Steps:
1. NADH + Dihydroxyacetone phosphate + Hydrogen Ion => NAD + Glycerol 3-phosphate; catalyst: Glycerol-3-phosphate dehydrogenase [NAD(+)], cytoplasmic (GPD1)
2. Isotridecanoyl-CoA + Glycerol 3-phosphate => Coenzyme A + LPA(i-13:0/0:0); catalyst: Glycerol-3-phosphate acyltransferase 1, mitochondrial (GPAM)
3. LPA(i-13:0/0:0) + Anteisopentacosanoyl-CoA => Coenzyme A + PA(i-13:0/a-25:0); catalyst: 1-acyl-sn-glycerol-3-phosphate acyltransferase epsilon (AGPAT5)
4. Cytidine triphosphate + PA(i-13:0/a-25:0) => CDP-DG(i-13:0/a-25:0) + Pyrophosphate; catalyst: Phosphatidate cytidylyltransferase 2 (CDS2); EC 2.7.7.41
5. CDP-DG(i-13:0/a-25:0) + Glycerol 3-phosphate => Cytidine monophosphate + PGP(i-13:0/a-25:0); catalyst: CDP-diacylglycerol--glycerol-3-phosphate 3-phosphatidyltransferase, mitochondrial (PGS1); EC 2.7.8.5
6. Water + PGP(i-13:0/a-25:0) => PG(i-13:0/a-25:0) + Phosphate; catalyst: Phosphatidylglycerophosphatase and protein-tyrosine phosphatase 1 (PTPMT1)
7. CDP-DG(a-15:0/a-15:0) + PG(i-13:0/a-25:0) => CL(i-13:0/a-25:0/a-15:0/a-15:0) + Cytidine monophosphate; catalyst: Cardiolipin synthase (CRLS1)

Linked pathways:
Glycolysis via Dihydroxyacetone phosphate

Proteins:
Phosphatidate cytidylyltransferase 2 (CDS2, O95674); Cardiolipin synthase (CRLS1, Q9UJA2); CDP-diacylglycerol--glycerol-3-phosphate 3-phosphatidyltransferase, mitochondrial (PGS1, Q32NB8); Glycerol-3-phosphate acyltransferase 1, mitochondrial (GPAM, Q9HCL2); Glycerol-3-phosphate dehydrogenase [NAD(+)], cytoplasmic (GPD1, P21695); Phosphatidylglycerophosphatase and protein-tyrosine phosphatase 1 (PTPMT1, Q8WUK0); 1-acyl-sn-glycerol-3-phosphate acyltransferase epsilon (AGPAT5, Q9NUQ2)

Metabolites:
Anteisopentacosanoyl-CoA; CDP-DG(a-15:0/a-15:0); CDP-DG(i-13:0/a-25:0); CL(i-13:0/a-25:0/a-15:0/a-15:0); Coenzyme A; Cytidine monophosphate; Cytidine triphosphate; Dihydroxyacetone phosphate; Glycerol 3-phosphate; Hydrogen Ion; Isotridecanoyl-CoA; LPA(i-13:0/0:0); NAD; NADH; PA(i-13:0/a-25:0); PG(i-13:0/a-25:0); PGP(i-13:0/a-25:0); Phosphate; Pyrophosphate; Water

Description:
Cardiolipin (CL) is an important component of the inner mitochondrial membrane where it constitutes about 20% of the total lipid composition. It is essential for the optimal function of numerous enzymes that are involved in mitochondrial energy metabolism. (Wikipedia) Cardiolipin biosynthesis occurs mainly in the mitochondria, but there also exists an alternative synthesis route for CDP-diacylglycerol that takes place in the endoplasmic reticulum. This second route may supplement this pathway. All membrane-localized enzymes are coloured dark green in the image. First, dihydroxyacetone phosphate (or glycerone phosphate) from glycolysis is used by the cytosolic enzyme glycerol-3-phosphate dehydrogenase [NAD(+)] to synthesize sn-glycerol 3-phosphate. Second, the mitochondrial outer membrane enzyme glycerol-3-phosphate acyltransferase esterifies an acyl-group to the sn-1 position of sn-glycerol 3-phosphate to form 1-acyl-sn-glycerol 3-phosphate (lysophosphatidic acid or LPA). Third, the enzyme 1-acyl-sn-glycerol-3-phosphate acyltransferase converts LPA into phosphatidic acid (PA or 1,2-diacyl-sn-glycerol 3-phosphate) by esterifying an acyl-group to the sn-2 position of the glycerol backbone. PA is then transferred to the inner mitochondrial membrane to continue cardiolipin synthesis. Fourth, magnesium-dependent phosphatidate cytidylyltransferase catalyzes the conversion of PA into CDP-diacylglycerol. Fifth, CDP-diacylglycerol--glycerol-3-phosphate 3-phosphatidyltransferase synthesizes phosphatidylglycerophosphate (PGP). Sixth, phosphatidylglycerophosphatase and protein-tyrosine phosphatase dephosphorylates PGP to form phosphatidylglycerol (PG). Last, cardiolipin synthase catalyzes the synthesis of cardiolipin by transferring a phosphatidyl group from a second CDP-diacylglycerol to PG. It requires a divalent metal cation cofactor. Newly synthesized cardiolipins undergo remodeling, a process carried out by the enzyme tafazzin. A mutated tafazzin gene disrupts this post-synthetic remodeling and causes Barth syndrome (BTHS), an X-linked human disease (PMID: 16973164). BTHS patients seem to lack acyl specificity and consequently, many potential cardiolipin species can exist (PMID: 16226238).

References:
PMID 16678169, PMID 21173190, PMID 22409430, PMID 18238778, PMID 16460752, PMID 24549054, PMID 7772607, PMID 14702039, PMID 17974005